RNA polymerase - Gardnerella vaginalis ATCC 14019
KEGG pathway gvg03020
Organism: Gardnerella vaginalis ATCC 14019 (Prokaryotes > Bacteria > Actinomycetota > Gardnerella)
The steps and any description are KEGG's general ones. This genome's genes are matched to them by orthology.
Class: Genetic Information Processing > Transcription

Genes
rpoB (HMPREF0421_21209): DNA-directed RNA polymerase, beta subunit [K03043; EC 2.7.7.6]
rpoC (HMPREF0421_21208): DNA-directed RNA polymerase, beta' subunit [K03046; EC 2.7.7.6]
rpoA (HMPREF0421_21258): DNA-directed RNA polymerase, alpha subunit [K03040; EC 2.7.7.6]
rpoZ (HMPREF0421_20761): DNA-directed RNA polymerase, omega subunit [K03060; EC 2.7.7.6]
